One subsystem of Path2Models BMID000000142662, a genome-scale metabolic model of Corynebacterium pseudotuberculosis (strain I19): 2 reactions and 2 genes.
The model assigns no subsystems; reactions are grouped by the KEGG pathway of their KEGG reaction, so a group may be only a fragment of its pathway. Arrows are two-way because the pipeline did not curate directions.

1. (S)-3-Hydroxybutanoyl-CoA hydro-lyase, EC 4.2.1.-, 4.2.1.116, 4.2.1.17, 4.2.1.55
   H2O + crotonoyl-CoA(4-) ⇌ (S)-3-hydroxybutanoyl-CoA(4-)  (intracellular)
   Genes: CpI19_0610

2. R02670, EC 1.11.1.21, 1.11.1.6
   2 H(+) + 2 hydrogen peroxide + 2 superoxide + Cinnavalininate ⇌ 2 3-hydroxyanthranilate + 4 dioxygen  (intracellular)
   Genes: CpI19_0175

Subsystem: Tryptophan metabolism